Inositol phosphate metabolism - Staphylococcus aureus Bmb9393 (MRSA)
KEGG pathway saur00562
Organism: Staphylococcus aureus Bmb9393 (MRSA) (Prokaryotes > Bacteria > Bacilli > Staphylococcus)
Projected from a reference pathway through KEGG orthologs, so not all of it need apply to this organism.
Class: Metabolism > Carbohydrate metabolism

Reactions:
  1D-myo-Inositol 3-phosphate => myo-Inositol. 1D-myo-Inositol 3-phosphate + H2O <=> myo-Inositol + Orthophosphate (R01187, EC 3.1.3.25). Catalysed by myo-inositol-1(or 4)-monophosphatase: SABB_01071, SABB_03425.
  1-Phosphatidyl-D-myo-inositol => Inositol 1-phosphate. 1-Phosphatidyl-D-myo-inositol + H2O <=> Inositol 1-phosphate + 1,2-Diacyl-sn-glycerol (R03332, EC 3.1.4.3, 4.6.1.13). Catalysed by phospholipase C: hlb (SABB_02524); 1-phosphatidylinositol phosphodiesterase: SABB_06012.
  Inositol 1-phosphate => myo-Inositol. Inositol 1-phosphate + H2O <=> myo-Inositol + Orthophosphate (R01185, EC 3.1.3.25). Catalysed by myo-inositol-1(or 4)-monophosphatase: SABB_01071, SABB_03425.
  Glycerone phosphate => D-Glyceraldehyde 3-phosphate. D-Glyceraldehyde 3-phosphate <=> Glycerone phosphate (R01015, EC 5.3.1.1). Catalysed by triosephosphate isomerase (TIM): tpiA (SABB_02639).
  myo-Inositol 4-phosphate => myo-Inositol. myo-Inositol 4-phosphate + H2O <=> myo-Inositol + Orthophosphate (R01186, EC 3.1.3.25). Catalysed by myo-inositol-1(or 4)-monophosphatase: SABB_01071, SABB_03425.

Compounds on the reference map, across all species:
Acetyl-CoA; D-Glucose 6-phosphate; Glycerone phosphate; D-Glyceraldehyde 3-phosphate; myo-Inositol; D-Glucuronate; 3-Oxopropanoate; D-Tagaturonate; 1,2-Diacyl-sn-glycerol; 2,4,6/3,5-Pentahydroxycyclohexanone; Inositol 1-phosphate; 1-Phosphatidyl-D-myo-inositol; Phytic acid; 1D-myo-Inositol 1,4-bisphosphate; 1D-myo-Inositol 1,3,4-trisphosphate; D-myo-Inositol 1,4,5-trisphosphate; 1D-myo-Inositol 1,3,4,5-tetrakisphosphate; 1-Phosphatidyl-1D-myo-inositol 4-phosphate; 1D-myo-Inositol 1,3,4,5,6-pentakisphosphate; myo-Inositol 4-phosphate; D-Bornesitol; L-Bornesitol; 1D-myo-Inositol 3-phosphate; D-myo-Inositol 1,3-bisphosphate; D-myo-Inositol 3,4-bisphosphate; 3D-3,5/4-Trihydroxycyclohexane-1,2-dione; 1D-myo-Inositol 1,3,4,6-tetrakisphosphate; 1D-myo-Inositol 3,4,5,6-tetrakisphosphate; 1-Phosphatidyl-1D-myo-inositol 3-phosphate; D-myo-Inositol 1,2,4,5,6-pentakisphosphate; Inositol 1,2,3,5,6-pentakisphosphate; 1-Phosphatidyl-D-myo-inositol 4,5-bisphosphate; Phosphatidylinositol-3,4,5-trisphosphate; scyllo-Inositol; 2-Deoxy-5-keto-D-gluconic acid; 2-Deoxy-5-keto-D-gluconic acid 6-phosphate; 1-Diphosinositol pentakisphosphate; 5-PP-InsP5; 1-Phosphatidyl-1D-myo-inositol 3,4-bisphosphate; 1D-myo-Inositol 1,4,5,6-tetrakisphosphate; 1-Phosphatidyl-1D-myo-inositol 3,5-bisphosphate; 1-Phosphatidyl-1D-myo-inositol 5-phosphate; 5-Deoxy-D-glucuronate; CDP-1L-myo-inositol; Bis(1L-myo-inositol)-3,1'-phosphate 1-phosphate; 1D-chiro-Inositol; 1-Keto-D-chiro-inositol; 1D-myo-Inositol 1,5-bis(diphosphate) 2,3,4,6-tetrakisphosphate; 3-Dehydro-scyllo-inosose; 5-Dehydro-L-gluconate

Related pathways:
  Glycolysis / Gluconeogenesis; Citrate cycle (TCA cycle); Pentose and glucuronate interconversions; Glycerophospholipid metabolism
